Cardiolipin Biosynthesis CL(16:0/18:1(9Z)/18:1(9Z)/14:0) (SMP0669200)

Organism: Escherichia coli (strain ATCC 8739 / DSM 1576 / Crooks)
Category: Metabolite Pathway / Metabolic
Propagated by homology from SMP0641440

Description:
Phospholipids are membrane components in E. coli. The major phospholipids of E. coli are phosphatidylethanolamine, phosphatidylglycerol, and cardiolipin. All phospholipids contain sn-glycerol-3-phosphate esterified with fatty acids at the sn-1 and sn-2 positions. The reaction starts from a glycerone phosphate (dihydroxyacetone phosphate) produced in glycolysis. The glycerone phosphate is transformed into an sn-glycerol 3-phosphate (glycerol 3 phosphate) by NADPH-driven glycerol-3-phosphate dehydrogenase. sn-Glycerol 3-phosphate is transformed to a 1-acyl-sn-glycerol 3-phosphate (lysophosphatidic acid). This can be achieved by an sn-glycerol-3-phosphate acyltransferase that interacts either with a long-chain acyl-CoA or with an acyl-[acp]. The 1-acyl-sn-glycerol 3-phosphate is transformed into a 1,2-diacyl-sn-glycerol 3-phosphate (phosphatidic acid) through a 1-acylglycerol-3-phosphate O-acyltransferase. This compound is then converted into a CPD-diacylglycerol through a CTP phosphatidate cytididyltransferase. CPD-diacylglycerol can be transformed either into an L-1-phosphatidylserine or an L-1-phosphatidylglycerol-phosphate through a phosphatidylserine synthase or a phosphatidylglycerophosphate synthase, respectively. The L-1-phosphatidylserine transforms into L-1-phosphatidylethanolamine through a phosphatidylserine decarboxylase. On the other hand, L-1-phosphatidylglycerol-phosphate gets transformed into an L-1-phosphatidyl-glycerol through a phosphatidylglycerophosphatase. These 2 products combine to produce a cardiolipin and an ethanolamine. The L-1 phosphatidyl-glycerol can also interact with cardiolipin synthase resulting in a glycerol and a cardiolipin.

References:
PMID 8041620, PMID 9278503, PMID 16738553, PMID 10074094, PMID 6251087, PMID 6997313, PMID 1557036, PMID 2995358, PMID 2002065, PMID 9205837, PMID 3042771, PMID 7610040, PMID 2846511, PMID 8940025, PMID 9097039, PMID 2846510, PMID 8905232